One subsystem of SYNPD (opencobra/COBRA.papers), a genome-scale metabolic model of Homo sapiens: 9 reactions and 101 genes (part 3 of 3).

9. CYOOm2i
   Oxygen [mitochondrion] + 8 H+ [mitochondrion] + 4 Ferrocytochrome C [mitochondrion] => 2 H2O [mitochondrion] + 4 Ferricytochrome C [mitochondrion] + 4 H+ [mitochondrial intermembrane space]
   Genes: (UQCRC1 and UQCRH and MT-CYB and UQCR11 and UQCR10 and UQCRC2 and CYC1 and UQCRFS1 and UQCRQ and UQCRB and COX6A1 and COX7A2 and COX6B1 and COX7C and COX4I1 and COX7B and COX5B and COX6A2 and COX6C and COX7B2 and COX8A and COX5A and COX8C) or (UQCRC1 and UQCRH and UQCR10 and UQCR11 and MT-CYB and UQCRC2 and UQCRFS1 and CYC1 and UQCRQ and UQCRB and COX6A1 and COX7A2 and COX6B1 and COX7C and COX4I1 and COX7B and COX5B and COX6A2 and COX6C and COX7B2 and COX8A and COX5A and COX8C)

Subsystem: Oxidative phosphorylation